bin1 (pavan-kumar-s/community_modelling): trehalose biosynthesis III
Organism: an organism or community that the file does not name
6 reactions and 1 gene.

- H2O + Trehalose 6-phosphate → Phosphate + TRHL in the cytosol. Trehalose-6-phosphate phosphohydrolase (EC 3.1.3.12), encoded by NODE_1_404253_405053.
- H2O + 6-O-mycolyl-trehalose-6-phosphate-c0 → Phosphate + alpha,alpha'-Trehalose 6-mycolate in the cytosol. 6-O-mycolyl-trehalose-6-phosphatase (EC 3.1.3.12), encoded by NODE_1_404253_405053.
- H2O + 6-O-cis-methoxy-mycolyl-trehalose 6-phosphate → Phosphate + trehalose-cis-methoxy-mono-mycolate in the cytosol. 6-O-cis-methoxy-mycolyl-trehalose-6-phosphatase (EC 3.1.3.12), encoded by NODE_1_404253_405053.
- H2O + 6-O-trans-methoxy-mycolyl-trehalose 6-phosphate → Phosphate + trehalose-trans-methoxy-mono-mycolate in the cytosol. 6-O-trans-methoxy-mycolyl-trehalose-6-phosphatase (EC 3.1.3.12), encoded by NODE_1_404253_405053.
- H2O + 6-O-cis-keto-mycolyl-trehalose 6-phosphate → Phosphate + trehalose-cis-keto-mono-mycolate in the cytosol. 6-O-cis-keto-mycolyl-trehalose-6-phosphatase (EC 3.1.3.12), encoded by NODE_1_404253_405053.
- H2O + 6-O-trans-keto-mycolyl-trehalose 6-phosphate → Phosphate + trehalose-trans-keto-mono-mycolate in the cytosol. 6-O-trans-keto-mycolyl-trehalose-6-phosphatase (EC 3.1.3.12), encoded by NODE_1_404253_405053.